Nucleotide metabolism - Buchnera aphidicola 5A (Acyrthosiphon pisum)
KEGG pathway bap01232
Organism: Buchnera aphidicola 5A (Acyrthosiphon pisum) (Prokaryotes > Bacteria > Enterobacteria > Buchnera)
Projected from a reference pathway through KEGG orthologs, so not all of it need apply to this organism.
Class: Pathway map

Deoxyribonucleotide biosynthesis, ADP/GDP/CDP/UDP => dATP/dGTP/dCTP/dUTP (module M00053, partly present)
Step 1: ADP => dADP. dADP + Thioredoxin disulfide + H2O <=> Thioredoxin + ADP (R02017, EC 1.17.4.1). Catalysed by ribonucleoside-diphosphate reductase alpha chain: nrdA (BUAP5A_176); ribonucleoside-diphosphate reductase beta chain: nrdB (BUAP5A_175).
Step 2: dADP <=> dATP. Reaction R01137. No gene is listed for this step.
Step 3: New starting compound: GDP => dGDP. dGDP + Thioredoxin disulfide + H2O <=> GDP + Thioredoxin (R02019, EC 1.17.4.1). Catalysed by ribonucleoside-diphosphate reductase alpha chain: nrdA; ribonucleoside-diphosphate reductase beta chain: nrdB.
Step 4: dGDP <=> dGTP. Reaction R01857. No gene is listed for this step.
Step 5: New starting compound: CDP => dCDP. dCDP + Thioredoxin disulfide + H2O <=> Thioredoxin + CDP (R02024, EC 1.17.4.1). Catalysed by ribonucleoside-diphosphate reductase alpha chain: nrdA; ribonucleoside-diphosphate reductase beta chain: nrdB.
Step 6: dCDP <=> dCTP. Reaction R02326. No gene is listed for this step.
Step 7: New starting compound: UDP <=> dUDP. dUDP + Thioredoxin disulfide + H2O <=> Thioredoxin + UDP (R02018, EC 1.17.4.1). Catalysed by ribonucleoside-diphosphate reductase alpha chain: nrdA; ribonucleoside-diphosphate reductase beta chain: nrdB.
Step 8: dUDP <=> dUTP. Reaction R02331. No gene is listed for this step.

Pyrimidine deoxyribonucleotide biosynthesis, UDP => dTTP (module M00938, partly present)
Step 1: UDP <=> dUDP. Reaction R02018 (nrdA, nrdB), as in step 7 of module M00053.
Step 2: dUDP <=> dUTP. Reaction R02331. No gene is listed for this step.
Step 3: dUTP => dUMP. dUTP + H2O <=> dUMP + Diphosphate (R02100, EC 3.6.1.23). Catalysed by dUTP diphosphatase: dut (BUAP5A_553).
Step 4: dUMP => dTMP. dUMP + 5,10-Methylenetetrahydrofolate <=> Dihydrofolate + dTMP (R02101, EC 2.1.1.45). Catalysed by thymidylate synthase: thyA (BUAP5A_433).
Step 5: dTMP => dTDP. ATP + dTMP <=> ADP + dTDP (R02094, EC 2.7.4.9). Catalysed by dTMP kinase: tmk (BUAP5A_346).
Step 6: dTDP <=> dTTP. Reaction R02093. No gene is listed for this step.

Adenine ribonucleotide biosynthesis, IMP => ADP,ATP (module M00049, partly present)
Step 1: IMP => N6-(1,2-Dicarboxyethyl)-AMP. GTP + IMP + L-Aspartate <=> GDP + Orthophosphate + N6-(1,2-Dicarboxyethyl)-AMP (R01135, EC 6.3.4.4). Catalysed by adenylosuccinate synthase: purA (BUAP5A_559).
Step 2: N6-(1,2-Dicarboxyethyl)-AMP => AMP. N6-(1,2-Dicarboxyethyl)-AMP <=> Fumarate + AMP (R01083, EC 4.3.2.2). Catalysed by adenylosuccinate lyase: purB (BUAP5A_258).
Step 3: AMP <=> ADP. ATP + AMP <=> 2 ADP (R00127, EC 2.7.4.3). Catalysed by adenylate kinase: adk (BUAP5A_477).
Step 4: ADP <=> ATP. Reaction R00331. No gene is listed for this step.

Pyrimidine ribonucleotide biosynthesis, UMP => UDP/UTP,CDP/CTP (module M00052, partly present)
Step 1: UMP <=> UDP. ATP + UMP <=> ADP + UDP (R00158, EC 2.7.4.22). Catalysed by uridylate kinase: pyrH (BUAP5A_228).
Step 2: UDP <=> UTP. Reaction R00156. No gene is listed for this step.
Step 3: UTP => CTP. ATP + UTP + Ammonia <=> ADP + Orthophosphate + CTP (R00571, EC 6.3.4.2). Catalysed by CTP synthase: pyrG (BUAP5A_409). Alternatively: ATP + UTP + L-Glutamine + H2O <=> ADP + Orthophosphate + CTP + L-Glutamate (R00573, EC 6.3.4.2). Catalysed by CTP synthase: pyrG.
Step 4: CTP <=> CDP. Reaction R00570. No gene is listed for this step.

Further reactions
  Inosine <=> Hypoxanthine. Inosine + Orthophosphate <=> Hypoxanthine + alpha-D-Ribose 1-phosphate (R01863, EC 2.4.2.1). Catalysed by purine-nucleoside phosphorylase: deoD (BUAP5A_534).
  GMP <=> GDP. ATP + GMP <=> ADP + GDP (R00332, EC 2.7.4.8). Catalysed by guanylate kinase: gmk (BUAP5A_427).
  Guanosine <=> Guanine. Guanosine + Orthophosphate <=> Guanine + alpha-D-Ribose 1-phosphate (R02147, EC 2.4.2.1). Catalysed by purine-nucleoside phosphorylase: deoD.
  Hypoxanthine => IMP. IMP + Diphosphate <=> Hypoxanthine + 5-Phospho-alpha-D-ribose 1-diphosphate (R01132, EC 2.4.2.8). Catalysed by hypoxanthine phosphoribosyltransferase: hpt (BUAP5A_192).
  GMP => IMP. IMP + Ammonia + NADP+ <=> GMP + NADPH + H+ (R01134, EC 1.7.1.7). Catalysed by GMP reductase: guaC (BUAP5A_201).
  Deoxyguanosine <=> Guanine. Deoxyguanosine + Orthophosphate <=> Guanine + 2-Deoxy-D-ribose 1-phosphate (R01969, EC 2.4.2.1). Catalysed by purine-nucleoside phosphorylase: deoD.
  Guanine => GMP. GMP + Diphosphate <=> Guanine + 5-Phospho-alpha-D-ribose 1-diphosphate (R01229, EC 2.4.2.22, 2.4.2.8). Catalysed by hypoxanthine phosphoribosyltransferase: hpt; xanthine phosphoribosyltransferase: gpt (BUAP5A_246).
  dGMP <=> dGDP. ATP + dGMP <=> ADP + dGDP (R02090, EC 2.7.4.8). Catalysed by guanylate kinase: gmk.
  dUMP => dUDP. ATP + dUMP <=> ADP + dUDP (R02098, EC 2.7.4.9). Catalysed by dTMP kinase: tmk.
  dCTP => dUTP. dCTP + H2O <=> dUTP + Ammonia (R02325, EC 3.5.4.13). Catalysed by dCTP deaminase: dcd (BUAP5A_106).
  Adenosine <=> Adenine. Adenosine + Orthophosphate <=> Adenine + alpha-D-Ribose 1-phosphate (R01561, EC 2.4.2.1). Catalysed by purine-nucleoside phosphorylase: deoD.
  Xanthine => Xanthosine 5'-phosphate. Xanthosine 5'-phosphate + Diphosphate <=> Xanthine + 5-Phospho-alpha-D-ribose 1-diphosphate (R02142, EC 2.4.2.22, 2.4.2.8). Catalysed by hypoxanthine phosphoribosyltransferase: hpt; xanthine phosphoribosyltransferase: gpt.
  Xanthosine <=> Xanthine. Xanthosine + Orthophosphate <=> Xanthine + alpha-D-Ribose 1-phosphate (R02297, EC 2.4.2.1). Catalysed by purine-nucleoside phosphorylase: deoD.
  Deoxyinosine <=> Hypoxanthine. Deoxyinosine + Orthophosphate <=> Hypoxanthine + 2-Deoxy-D-ribose 1-phosphate (R02748, EC 2.4.2.1). Catalysed by purine-nucleoside phosphorylase: deoD.
  dAMP <=> dADP. ATP + dAMP <=> ADP + dADP (R01547, EC 2.7.4.3). Catalysed by adenylate kinase: adk.
  Deoxyadenosine <=> Adenine. Deoxyadenosine + Orthophosphate <=> Adenine + 2-Deoxy-D-ribose 1-phosphate (R02557, EC 2.4.2.1). Catalysed by purine-nucleoside phosphorylase: deoD.
